UDP-alpha-D-glucose biosynthesis I in an organism or community that the file does not name
Subsystem of akk_GCF_018847135.1 (Zhangjyfree/fast-mic-manuscript), a genome-scale metabolic model of an organism or community that the file does not name. It holds 5 reactions and 1 gene.

- Glucose-1-phosphate ⇌ D-glucose-6-phosphate in the cytosol. alpha-D-Glucose 1-phosphate 1,6-phosphomutase (EC 5.4.2.2), encoded by NZ_CP072025_1_184.
- Ribose 1-phosphate ⇌ ribose-5-phosphate in the cytosol. D-Ribose 1,5-phosphomutase (EC 5.4.2.2), encoded by NZ_CP072025_1_184.
- alpha-D-Hexose 1-phosphate ⇌ alpha-D-Hexose 6-phosphate in the cytosol. alpha-D-Hexose 1-phosphate 1,6-phosphomutase (EC 5.4.2.2), encoded by NZ_CP072025_1_184.
- Glucose-1-phosphate ⇌ beta-D-Glucose 6-phosphate in the cytosol. alpha-D-glucose 1,6-phosphomutase (EC 5.4.2.2), encoded by NZ_CP072025_1_184.
- Ribose 1-phosphate ⇌ alpha-D-Ribose 5-phosphate in the cytosol. D-Ribose 1,5-phosphomutase (EC 5.4.2.2), encoded by NZ_CP072025_1_184.